Transport, periplasmatic in Escherichia coli KTE210 (part 4 of 6)
Subsystem of AGORA2 Escherichia coli KTE210, a genome-scale metabolic model of Escherichia coli KTE210, version 2.01. It holds 1162 reactions.

579. Glycyl-L-asparagine transport via ABC system, periplasmatic (GLYASNabcpp)
   ATP [cytosol] + Glycyl-L-asparagine [periplasm] + H2O [cytosol] -> ADP [cytosol] + Glycyl-L-asparagine [cytosol] + H+ [cytosol] + phosphate [cytosol]

580. Glycyl-L-aspartate diffusion extracellular to periplasm (GLYASPtex)
   Glycyl-L-aspartate [extracellular space] <-> Glycyl-L-aspartate [periplasm]

581. Glycyl-L-aspartate transport via ABC system, periplasmatic (GLYASPabcpp)
   ATP [cytosol] + Glycyl-L-aspartate [periplasm] + H2O [cytosol] -> ADP [cytosol] + Glycyl-L-aspartate [cytosol] + H+ [cytosol] + phosphate [cytosol]

582. glycine betaine diffusion extracellular to periplasm (GLYBtex)
   glycine betaine [extracellular space] <-> glycine betaine [periplasm]

583. Glycine betaine transport via ABC system, periplasmatic (GLYBabcpp)
   ATP [cytosol] + glycine betaine [periplasm] + H2O [cytosol] -> ADP [cytosol] + glycine betaine [cytosol] + H+ [cytosol] + phosphate [cytosol]

584. Glycine betaine transport via proton symport, reversible, periplasmatic (GLYBt2rpp)
   glycine betaine [periplasm] + H+ [periplasm] <-> glycine betaine [cytosol] + H+ [cytosol]

585. Glycerol 3-phosphate diffusion extracellular to periplasm (GLYC3Ptex)
   Glycerol 3-phosphate [extracellular space] <-> Glycerol 3-phosphate [periplasm]

586. sn-Glycerol 3-phosphate transport via ABC system, periplasmatic (GLYC3Pabcpp), EC 3.6.3.20
   ATP [cytosol] + Glycerol 3-phosphate [periplasm] + H2O [cytosol] -> ADP [cytosol] + Glycerol 3-phosphate [cytosol] + H+ [cytosol] + phosphate [cytosol]

587. glycerol-3-phosphate transport in via proton symport irreversible, periplasmatic (GLYC3Ptipp)
   Glycerol 3-phosphate [periplasm] + H+ [periplasm] -> Glycerol 3-phosphate [cytosol] + H+ [cytosol]

588. glycolate diffusion extracellular to periplasm (GLYCLTtex)
   glycolate [extracellular space] <-> glycolate [periplasm]

589. glycolate transport via proton symport, reversible, periplasmatic (GLYCLTt2rpp)
   glycolate [periplasm] + H+ [periplasm] <-> glycolate [cytosol] + H+ [cytosol]

590. Gly-Cys diffusion extracellular to periplasm (GLYCYStex)
   Gly-Cys [extracellular space] <-> Gly-Cys [periplasm]

591. Gly-Cys ABC transporter, periplasmatic (GLYCYSabcpp)
   ATP [cytosol] + Gly-Cys [periplasm] + H2O [cytosol] -> ADP [cytosol] + Gly-Cys [cytosol] + H+ [cytosol] + phosphate [cytosol]

592. Glycerol diffusion extracellular to periplasm (GLYCtex)
   Glycerol [extracellular space] <-> Glycerol [periplasm]

593. Glycerol Transport via Channel, periplasmatic (GLYCtpp)
   Glycerol [cytosol] <-> Glycerol [periplasm]

594. Glycyl-L-glutamine diffusion extracellular to periplasm (GLYGLNtex)
   Glycyl-L-glutamine [extracellular space] <-> Glycyl-L-glutamine [periplasm]

595. Glycyl-L-glutamine transport via ABC system, periplasmatic (GLYGLNabcpp)
   ATP [cytosol] + Glycyl-L-glutamine [periplasm] + H2O [cytosol] -> ADP [cytosol] + Glycyl-L-glutamine [cytosol] + H+ [cytosol] + phosphate [cytosol]

596. Glycyl-L-glutamate diffusion extracellular to periplasm (GLYGLUtex)
   Glycyl-L-glutamate [extracellular space] <-> Glycyl-L-glutamate [periplasm]

597. Glycyl-L-glutamate transport via ABC system, periplasmatic (GLYGLUabcpp)
   ATP [cytosol] + Glycyl-L-glutamate [periplasm] + H2O [cytosol] -> ADP [cytosol] + Glycyl-L-glutamate [cytosol] + H+ [cytosol] + phosphate [cytosol]

598. Glycylleucine diffusion extracellular to periplasm (GLYLEUtex)
   Glycylleucine [extracellular space] <-> Glycylleucine [periplasm]

599. Transport of Glycylleucine by the Apical Pept1 Amino Acid Transporters, periplasmatic (GLYLEUPEPT1tcpp)
   Glycylleucine [periplasm] + H+ [periplasm] -> Glycylleucine [cytosol] + H+ [cytosol]

600. Glycyl-L-methionine diffusion extracellular to periplasm (GLYMETtex)
   Glycyl-L-methionine [extracellular space] <-> Glycyl-L-methionine [periplasm]

601. Glycyl-L-methionine transport via ABC system, periplasmatic (GLYMETabcpp)
   ATP [cytosol] + Glycyl-L-methionine [periplasm] + H2O [cytosol] -> ADP [cytosol] + Glycyl-L-methionine [cytosol] + H+ [cytosol] + phosphate [cytosol]

602. Glycylphenylalanine diffusion extracellular to periplasm (GLYPHEtex)
   Glycylphenylalanine [extracellular space] <-> Glycylphenylalanine [periplasm]

603. Glycyl-L-phenylalanine transport via ABC system, periplasmatic (GLYPHEabcpp)
   ATP [cytosol] + Glycylphenylalanine [periplasm] + H2O [cytosol] -> ADP [cytosol] + Glycylphenylalanine [cytosol] + H+ [cytosol] + phosphate [cytosol]

604. Glycylproline diffusion extracellular to periplasm (GLYPROtex)
   Glycylproline [extracellular space] <-> Glycylproline [periplasm]

605. Glycyl-L-proline transport via ABC system, periplasmatic (GLYPROabcpp)
   ATP [cytosol] + Glycylproline [periplasm] + H2O [cytosol] -> ADP [cytosol] + Glycylproline [cytosol] + H+ [cytosol] + phosphate [cytosol]

606. Glycyl-L-tyrosine diffusion extracellular to periplasm (GLYTYRtex)
   Glycyl-L-tyrosine [extracellular space] <-> Glycyl-L-tyrosine [periplasm]

607. Glycyl-L-tyrosine transport via ABC system, periplasmatic (GLYTYRabcpp)
   ATP [cytosol] + Glycyl-L-tyrosine [periplasm] + H2O [cytosol] -> ADP [cytosol] + Glycyl-L-tyrosine [cytosol] + H+ [cytosol] + phosphate [cytosol]

608. Glycine diffusion extracellular to periplasm (GLYtex)
   Glycine [extracellular space] <-> Glycine [periplasm]

609. Glycine Reversible Transport via Proton Symport, periplasmatic (GLYt2rpp)
   Glycine [periplasm] + H+ [periplasm] <-> Glycine [cytosol] + H+ [cytosol]

610. Gemfibrozil 1-O-Beta-Glucuronide diffusion extracellular to periplasm (GMFL_GLCtex)
   Gemfibrozil 1-O-Beta-Glucuronide [extracellular space] <-> Gemfibrozil 1-O-Beta-Glucuronide [periplasm]

611. Glucuronate transport in via proton symport Gemfibrozil 1-O-Beta-Glucuronide, periplasmatic (GMFL_GLCt2pp)
   Gemfibrozil 1-O-Beta-Glucuronide [periplasm] + H+ [periplasm] -> Gemfibrozil 1-O-Beta-Glucuronide [cytosol] + H+ [cytosol]

612. M3 Glucuronide diffusion extracellular to periplasm (GMFL_MIII_GLCtex)
   M3 Glucuronide [extracellular space] <-> M3 Glucuronide [periplasm]

613. Glucuronate transport in via proton symport M3 Glucuronide, periplasmatic (GMFL_MIII_GLCt2pp)
   M3 Glucuronide [periplasm] + H+ [periplasm] -> M3 Glucuronide [cytosol] + H+ [cytosol]

614. beta-glucuronidase reaction product export Gemfibrozil M3 (Benzoic Acid Metabolite), periplasmatic (GMFL_MIIItepp)
   Gemfibrozil M3 (Benzoic Acid Metabolite) [cytosol] -> Gemfibrozil M3 (Benzoic Acid Metabolite) [periplasm]

615. Gemfibrozil M3 (Benzoic Acid Metabolite) diffusion extracellular to periplasm (GMFL_MIIItex)
   Gemfibrozil M3 (Benzoic Acid Metabolite) [extracellular space] <-> Gemfibrozil M3 (Benzoic Acid Metabolite) [periplasm]

616. M2 Glucuronide diffusion extracellular to periplasm (GMFL_MII_GLCtex)
   M2 Glucuronide [extracellular space] <-> M2 Glucuronide [periplasm]

617. Glucuronate transport in via proton symport M2 Glucuronide, periplasmatic (GMFL_MII_GLCt2pp)
   M2 Glucuronide [periplasm] + H+ [periplasm] -> M2 Glucuronide [cytosol] + H+ [cytosol]

618. beta-glucuronidase reaction product export Gemfibrozil M2 (Benzyl Alcohol Metabolite), periplasmatic (GMFL_MIItepp)
   Gemfibrozil M2 (Benzyl Alcohol Metabolite) [cytosol] -> Gemfibrozil M2 (Benzyl Alcohol Metabolite) [periplasm]

619. Gemfibrozil M2 (Benzyl Alcohol Metabolite) diffusion extracellular to periplasm (GMFL_MIItex)
   Gemfibrozil M2 (Benzyl Alcohol Metabolite) [extracellular space] <-> Gemfibrozil M2 (Benzyl Alcohol Metabolite) [periplasm]

620. M1 Glucuronide diffusion extracellular to periplasm (GMFL_MI_GLCtex)
   M1 Glucuronide [extracellular space] <-> M1 Glucuronide [periplasm]

621. Glucuronate transport in via proton symport M1 Glucuronide, periplasmatic (GMFL_MI_GLCt2pp)
   M1 Glucuronide [periplasm] + H+ [periplasm] -> M1 Glucuronide [cytosol] + H+ [cytosol]

622. beta-glucuronidase reaction product export Gemfibrozil M1 (4-Ring Hydroxylated Metabolite), periplasmatic (GMFL_MItepp)
   Gemfibrozil M1 (4-Ring Hydroxylated Metabolite) [cytosol] -> Gemfibrozil M1 (4-Ring Hydroxylated Metabolite) [periplasm]

623. Gemfibrozil M1 (4-Ring Hydroxylated Metabolite) diffusion extracellular to periplasm (GMFL_MItex)
   Gemfibrozil M1 (4-Ring Hydroxylated Metabolite) [extracellular space] <-> Gemfibrozil M1 (4-Ring Hydroxylated Metabolite) [periplasm]

624. beta-glucuronidase reaction product export Gemfibrozil, periplasmatic (GMFLtepp)
   Gemfibrozil [cytosol] -> Gemfibrozil [periplasm]

625. Gemfibrozil diffusion extracellular to periplasm (GMFLtex)
   Gemfibrozil [extracellular space] <-> Gemfibrozil [periplasm]

626. Guanosine diffusion extracellular to periplasm (GSNtex)
   Guanosine [extracellular space] <-> Guanosine [periplasm]

627. Guanosine Transport in via Proton Symport Reversible, periplasmatic (GSNt2rpp)
   Guanosine [periplasm] + H+ [periplasm] <-> Guanosine [cytosol] + H+ [cytosol]

628. glucuronide-thiomethyl-acetaminophen conjugate diffusion extracellular to periplasm (GTACMPtex)
   glucuronide-thiomethyl-acetaminophen conjugate [extracellular space] <-> glucuronide-thiomethyl-acetaminophen conjugate [periplasm]

629. Glucuronate transport in via proton symport glucuronide-thiomethyl-acetaminophen conjugate, periplasmatic (GTACMPt2pp)
   glucuronide-thiomethyl-acetaminophen conjugate [periplasm] + H+ [periplasm] -> glucuronide-thiomethyl-acetaminophen conjugate [cytosol] + H+ [cytosol]

630. Water diffusion extracellular to periplasm (H2Otex)
   H2O [extracellular space] <-> H2O [periplasm]

631. H2O Transport via Diffusion, periplasmatic (H2Otpp)
   H2O [periplasm] <-> H2O [cytosol]

632. hydrogen transport, periplasmatic (H2tdpp)
   Hydrogen [cytosol] <-> Hydrogen [periplasm]

633. Hydrogen diffusion extracellular to periplasm (H2tex)
   Hydrogen [extracellular space] <-> Hydrogen [periplasm]

634. Hexadecanoate (n-C16:0) diffusion extracellular to periplasm (HDCAtex)
   Hexadecanoate (n-C16:0) [extracellular space] <-> Hexadecanoate (n-C16:0) [periplasm]

635. Hexadecanoate transport via proton symport, periplasmatic (HDCAt2pp)
   H+ [periplasm] + Hexadecanoate (n-C16:0) [periplasm] -> H+ [cytosol] + Hexadecanoate (n-C16:0) [cytosol]

636. hexanesulfonate diffusion extracellular to periplasm (HEXStex)
   hexanesulfonate [extracellular space] <-> hexanesulfonate [periplasm]

637. hexanesulfonate transport via ABC system, periplasmatic (HEXSabcpp)
   ATP [cytosol] + H2O [cytosol] + hexanesulfonate [periplasm] -> ADP [cytosol] + H+ [cytosol] + hexanesulfonate [cytosol] + phosphate [cytosol]

638. Mercury (Hg+2) ABC transporter, periplasmatic (HG2abcpp)
   ATP [cytosol] + H2O [cytosol] + Hg2+ [cytosol] -> ADP [cytosol] + H+ [cytosol] + Hg2+ [periplasm] + phosphate [cytosol]

639. Hg2+ diffusion extracellular to periplasm (HG2tex)
   Hg2+ [extracellular space] <-> Hg2+ [periplasm]

640. L-histidine diffusion extracellular to periplasm (HIS_Ltex)
   L-histidine [extracellular space] <-> L-histidine [periplasm]

641. Transport of L-Histidine by Y+ Transporter, periplasmatic (HISCAT1pp)
   L-histidine [cytosol] <-> L-histidine [periplasm]

642. L-histidine transport via ABC system, periplasmatic (HISabcpp), EC 3.6.3.21
   ATP [cytosol] + H2O [cytosol] + L-histidine [periplasm] -> ADP [cytosol] + H+ [cytosol] + L-histidine [cytosol] + phosphate [cytosol]

643. L histidine transport in via proton symport, periplasmatic (HISt2pp)
   H+ [periplasm] + L-histidine [periplasm] -> H+ [cytosol] + L-histidine [cytosol]

644. Hesperetin 3,7-Diglucuronide diffusion extracellular to periplasm (HST_37_DIGLCtex)
   Hesperetin 3,7-Diglucuronide [extracellular space] <-> Hesperetin 3,7-Diglucuronide [periplasm]

645. Glucuronate transport in via proton symport Hesperetin 3 7-Diglucuronide, periplasmatic (HST_37_DIGLCt2pp)
   H+ [periplasm] + Hesperetin 3,7-Diglucuronide [periplasm] -> H+ [cytosol] + Hesperetin 3,7-Diglucuronide [cytosol]

646. Hesperetin 3-O-Glucuronide 7-Sulfate diffusion extracellular to periplasm (HST_3GLC_7Stex)
   Hesperetin 3-O-Glucuronide 7-Sulfate [extracellular space] <-> Hesperetin 3-O-Glucuronide 7-Sulfate [periplasm]

647. Glucuronate transport in via proton symport Hesperetin 3-O-Glucuronide 7-Sulfate, periplasmatic (HST_3GLC_7St2pp)
   H+ [periplasm] + Hesperetin 3-O-Glucuronide 7-Sulfate [periplasm] -> H+ [cytosol] + Hesperetin 3-O-Glucuronide 7-Sulfate [cytosol]

648. Hesperetin 3-O-Glucuronide (Aglycone Of Hesperidin) diffusion extracellular to periplasm (HST_3_GLCtex)
   Hesperetin 3-O-Glucuronide (Aglycone Of Hesperidin) [extracellular space] <-> Hesperetin 3-O-Glucuronide (Aglycone Of Hesperidin) [periplasm]

649. Glucuronate transport in via proton symport Hesperetin 3-O-Glucuronide (Aglycone Of Hesperidin), periplasmatic (HST_3_GLCt2pp)
   H+ [periplasm] + Hesperetin 3-O-Glucuronide (Aglycone Of Hesperidin) [periplasm] -> H+ [cytosol] + Hesperetin 3-O-Glucuronide (Aglycone Of Hesperidin) [cytosol]

650. beta-glucuronidase reaction product export Hesperetin 3-O-Glucuronide (Aglycone Of Hesperidin), periplasmatic (HST_3_GLCtepp)
   Hesperetin 3-O-Glucuronide (Aglycone Of Hesperidin) [cytosol] -> Hesperetin 3-O-Glucuronide (Aglycone Of Hesperidin) [periplasm]

651. beta-glucuronidase reaction product export Hesperetin 3-O-Sulfate, periplasmatic (HST_3_Stepp)
   Hesperetin 3-O-Sulfate [cytosol] -> Hesperetin 3-O-Sulfate [periplasm]

652. Hesperetin 3-O-Sulfate diffusion extracellular to periplasm (HST_3_Stex)
   Hesperetin 3-O-Sulfate [extracellular space] <-> Hesperetin 3-O-Sulfate [periplasm]

653. Hesperetin 7-O-Glucuronide 3-Sulfate diffusion extracellular to periplasm (HST_7GLC_3Stex)
   Hesperetin 7-O-Glucuronide 3-Sulfate [extracellular space] <-> Hesperetin 7-O-Glucuronide 3-Sulfate [periplasm]

654. Glucuronate transport in via proton symport Hesperetin 7-O-Glucuronide 3-Sulfate, periplasmatic (HST_7GLC_3St2pp)
   H+ [periplasm] + Hesperetin 7-O-Glucuronide 3-Sulfate [periplasm] -> H+ [cytosol] + Hesperetin 7-O-Glucuronide 3-Sulfate [cytosol]

655. Hesperetin 7-O-Glucuronide (Aglycone Of Hesperidin) diffusion extracellular to periplasm (HST_7_GLCtex)
   Hesperetin 7-O-Glucuronide (Aglycone Of Hesperidin) [extracellular space] <-> Hesperetin 7-O-Glucuronide (Aglycone Of Hesperidin) [periplasm]

656. Glucuronate transport in via proton symport Hesperetin 7-O-Glucuronide (Aglycone Of Hesperidin), periplasmatic (HST_7_GLCt2pp)
   H+ [periplasm] + Hesperetin 7-O-Glucuronide (Aglycone Of Hesperidin) [periplasm] -> H+ [cytosol] + Hesperetin 7-O-Glucuronide (Aglycone Of Hesperidin) [cytosol]

657. beta-glucuronidase reaction product export Hesperetin 7-O-Glucuronide (Aglycone Of Hesperidin), periplasmatic (HST_7_GLCtepp)
   Hesperetin 7-O-Glucuronide (Aglycone Of Hesperidin) [cytosol] -> Hesperetin 7-O-Glucuronide (Aglycone Of Hesperidin) [periplasm]

658. beta-glucuronidase reaction product export Hesperetin 7-O-Sulfate, periplasmatic (HST_7_Stepp)
   Hesperetin 7-O-Sulfate [cytosol] -> Hesperetin 7-O-Sulfate [periplasm]

659. Hesperetin 7-O-Sulfate diffusion extracellular to periplasm (HST_7_Stex)
   Hesperetin 7-O-Sulfate [extracellular space] <-> Hesperetin 7-O-Sulfate [periplasm]

660. beta-glucuronidase reaction product export Hesperetin, periplasmatic (HSTtepp)
   Hesperetin [cytosol] -> Hesperetin [periplasm]

661. Hesperetin diffusion extracellular to periplasm (HSTtex)
   Hesperetin [extracellular space] <-> Hesperetin [periplasm]

662. Hypoxanthine diffusion extracellular to periplasm (HXANtex)
   Hypoxanthine [extracellular space] <-> Hypoxanthine [periplasm]

663. Hypoxanthine transport irreversible, periplasmatic (HYXNtipp)
   Hypoxanthine [periplasm] -> Hypoxanthine [cytosol]

664. proton diffusion extracellular to periplasm (Htex)
   H+ [extracellular space] <-> H+ [periplasm]

665. ibuprofen acyl glucuronide diffusion extracellular to periplasm (IBUPGLUCtex)
   ibuprofen acyl glucuronide [extracellular space] <-> ibuprofen acyl glucuronide [periplasm]

666. Glucuronate transport in via proton symport ibuprofen acyl glucuronide, periplasmatic (IBUPGLUCt2pp)
   H+ [periplasm] + ibuprofen acyl glucuronide [periplasm] -> H+ [cytosol] + ibuprofen acyl glucuronide [cytosol]

667. beta-glucuronidase reaction product export ibuprofen-S, periplasmatic (IBUP_Stepp)
   ibuprofen-S [cytosol] -> ibuprofen-S [periplasm]

668. ibuprofen-S diffusion extracellular to periplasm (IBUP_Stex)
   ibuprofen-S [extracellular space] <-> ibuprofen-S [periplasm]

669. L-Idonate diffusion extracellular to periplasm (IDON_Ltex)
   L-Idonate [extracellular space] <-> L-Idonate [periplasm]

670. L-idonate transport via proton symport, reversible, periplasmatic (IDONt2rpp), EC 3.6.3
   H+ [periplasm] + L-Idonate [periplasm] <-> H+ [cytosol] + L-Idonate [cytosol]

671. L-isoleucine diffusion extracellular to periplasm (ILE_Ltex)
   L-isoleucine [extracellular space] <-> L-isoleucine [periplasm]

672. L-isoleucine transport via ABC system, periplasmatic (ILEabcpp)
   ATP [cytosol] + H2O [cytosol] + L-isoleucine [periplasm] -> ADP [cytosol] + H+ [cytosol] + L-isoleucine [cytosol] + phosphate [cytosol]

673. L-isoleucine reversible transport via proton symport, periplasmatic (ILEt2rpp)
   H+ [periplasm] + L-isoleucine [periplasm] <-> H+ [cytosol] + L-isoleucine [cytosol]

674. Indomethacin Glucuronide diffusion extracellular to periplasm (IMN_GLCtex)
   Indomethacin Glucuronide [extracellular space] <-> Indomethacin Glucuronide [periplasm]

675. Glucuronate transport in via proton symport Indomethacin Glucuronide, periplasmatic (IMN_GLCt2pp)
   H+ [periplasm] + Indomethacin Glucuronide [periplasm] -> H+ [cytosol] + Indomethacin Glucuronide [cytosol]

676. beta-glucuronidase reaction product export Indomethacin, periplasmatic (IMNtepp)
   Indomethacin [cytosol] -> Indomethacin [periplasm]

677. Indomethacin diffusion extracellular to periplasm (IMNtex)
   Indomethacin [extracellular space] <-> Indomethacin [periplasm]

678. indole-3-acetate diffusion extracellular to periplasm (IND3ACtex)
   indole-3-acetate [extracellular space] <-> indole-3-acetate [periplasm]

679. Indole-3-acetate transport in via proton symport reversible, periplasmatic (IND3ACt2rpp)
   H+ [periplasm] + indole-3-acetate [periplasm] <-> H+ [cytosol] + indole-3-acetate [cytosol]

680. Indole diffusion extracellular to periplasm (INDOLEtex)
   Indole [extracellular space] <-> Indole [periplasm]

681. Indole transport via proton symport, reversible, periplasmatic (INDOLEt2rpp)
   H+ [periplasm] + Indole [periplasm] <-> H+ [cytosol] + Indole [cytosol]

682. Inosine diffusion extracellular to periplasm (INStex)
   Inosine [extracellular space] <-> Inosine [periplasm]

683. Inosine Transport in via Proton Symport, Reversible, periplasmatic (INSt2pp)
   H+ [periplasm] + Inosine [periplasm] <-> H+ [cytosol] + Inosine [cytosol]

684. Indanyl Glucuronide M1 diffusion extracellular to periplasm (INV_M1tex)
   Indanyl Glucuronide M1 [extracellular space] <-> Indanyl Glucuronide M1 [periplasm]

685. Glucuronate transport in via proton symport Indanyl Glucuronide M1, periplasmatic (INV_M1t2pp)
   H+ [periplasm] + Indanyl Glucuronide M1 [periplasm] -> H+ [cytosol] + Indanyl Glucuronide M1 [cytosol]

686. beta-glucuronidase reaction product export Indinavir, periplasmatic (INVtepp)
   Indinavir [cytosol] -> Indinavir [periplasm]

687. Indinavir diffusion extracellular to periplasm (INVtex)
   Indinavir [extracellular space] <-> Indinavir [periplasm]

688. Isethionic acid diffusion extracellular to periplasm (ISETACtex)
   Isethionic acid [extracellular space] <-> Isethionic acid [periplasm]

689. isethionate transport via ABC system, periplasmatic (ISETACabcpp)
   ATP [cytosol] + H2O [cytosol] + Isethionic acid [periplasm] -> ADP [cytosol] + H+ [cytosol] + Isethionic acid [cytosol] + phosphate [cytosol]

690. Isoniazid diffusion extracellular to periplasm (ISNZDtex)
   Isoniazid [extracellular space] <-> Isoniazid [periplasm]

691. Isoniazid permease, periplasmatic (ISNZDppp)
   Isoniazid [periplasm] <-> Isoniazid [cytosol]

692. Isosorbide 5-Mononitrate 2-Beta-D-Glucuronide diffusion extracellular to periplasm (ISOSORBIDE_5MN_GLCtex)
   Isosorbide 5-Mononitrate 2-Beta-D-Glucuronide [extracellular space] <-> Isosorbide 5-Mononitrate 2-Beta-D-Glucuronide [periplasm]

693. Glucuronate transport in via proton symport Isosorbide 5-Mononitrate 2-Beta-D-Glucuronide, periplasmatic (ISOSORBIDE_5MN_GLCt2pp)
   H+ [periplasm] + Isosorbide 5-Mononitrate 2-Beta-D-Glucuronide [periplasm] -> H+ [cytosol] + Isosorbide 5-Mononitrate 2-Beta-D-Glucuronide [cytosol]

694. beta-glucuronidase reaction product export Isosorbide 5-Mononitrate, periplasmatic (ISOSORBIDE_5MNtepp)
   Isosorbide 5-Mononitrate [cytosol] -> Isosorbide 5-Mononitrate [periplasm]

695. Isosorbide 5-Mononitrate  diffusion extracellular to periplasm (ISOSORBIDE_5MNtex)
   Isosorbide 5-Mononitrate [extracellular space] <-> Isosorbide 5-Mononitrate [periplasm]

696. Ketoprofen Glucuronide diffusion extracellular to periplasm (KPROFEN_GLCtex)
   Ketoprofen Glucuronide [extracellular space] <-> Ketoprofen Glucuronide [periplasm]

697. Glucuronate transport in via proton symport Ketoprofen Glucuronide, periplasmatic (KPROFEN_GLCt2pp)
   H+ [periplasm] + Ketoprofen Glucuronide [periplasm] -> H+ [cytosol] + Ketoprofen Glucuronide [cytosol]

698. beta-glucuronidase reaction product export Ketoprofen (2-(3-Benzoylphenyl)Propionic Acid), periplasmatic (KPROFENtepp)
   Ketoprofen (2-(3-Benzoylphenyl)Propionic Acid) [cytosol] -> Ketoprofen (2-(3-Benzoylphenyl)Propionic Acid) [periplasm]

699. Ketoprofen (2-(3-Benzoylphenyl)Propionic Acid) diffusion extracellular to periplasm (KPROFENtex)
   Ketoprofen (2-(3-Benzoylphenyl)Propionic Acid) [extracellular space] <-> Ketoprofen (2-(3-Benzoylphenyl)Propionic Acid) [periplasm]

700. potassium diffusion extracellular to periplasm (Ktex)
   potassium [extracellular space] <-> potassium [periplasm]

701. potassium transport via uniport reversible (facilitated diffusion), periplasmatic (Kt1rpp)
   potassium [periplasm] <-> potassium [cytosol]

702. potassium proton antiporter irreversible, periplasmatic (Kt3pp)
   H+ [periplasm] + potassium [cytosol] -> H+ [cytosol] + potassium [periplasm]

703. Lactulose diffusion extracellular to periplasm (LACTLtex)
   Lactulose [extracellular space] <-> Lactulose [periplasm]

704. Lactulose transport via proton symport, periplasmatic (LACTLtpp)
   H+ [periplasm] + Lactulose [periplasm] <-> H+ [cytosol] + Lactulose [cytosol]

705. D-lactate diffusion extracellular to periplasm (LAC_Dtex)
   D-lactate [extracellular space] <-> D-lactate [periplasm]

706. D-Lactate Transport via Proton Symport, periplasmatic (D_LACt2pp)
   H+ [periplasm] + D-lactate [periplasm] <-> H+ [cytosol] + D-lactate [cytosol]

707. L-lactate diffusion extracellular to periplasm (LAC_Ltex)
   L-lactate [extracellular space] <-> L-lactate [periplasm]

708. L-Lactate Reversible Transport via Proton Symport, periplasmatic (L_LACt2rpp)
   H+ [periplasm] + L-lactate [periplasm] <-> H+ [cytosol] + L-lactate [cytosol]

709. Lactose diffusion extracellular to periplasm (LCTStex)
   Lactose [extracellular space] <-> Lactose [periplasm]

710. lactose transport via ABC system (import), periplasmatic (LCTSabcpp)
   ATP [cytosol] + H2O [cytosol] + Lactose [periplasm] -> ADP [cytosol] + H+ [cytosol] + Lactose [cytosol] + phosphate [cytosol]

711. Lactose transport via proton symport, periplasmatic (LCTStpp)
   H+ [periplasm] + Lactose [periplasm] <-> H+ [cytosol] + Lactose [cytosol]

712. L-cysteate(1-) diffusion extracellular to periplasm (LCYSTtex)
   L-cysteate(1-) [extracellular space] <-> L-cysteate(1-) [periplasm]

713. L-cysteate transport via ABC system, periplasmatic (LCYSTabcpp)
   L-cysteate(1-) [periplasm] + ATP [cytosol] + H2O [cytosol] -> L-cysteate(1-) [cytosol] + ADP [cytosol] + H+ [cytosol] + phosphate [cytosol]

714. L-leucine diffusion extracellular to periplasm (LEU_Ltex)
   L-leucine [extracellular space] <-> L-leucine [periplasm]

715. L-leucine transport via ABC system, periplasmatic (LEUabcpp)
   ATP [cytosol] + H2O [cytosol] + L-leucine [periplasm] -> ADP [cytosol] + H+ [cytosol] + L-leucine [cytosol] + phosphate [cytosol]

716. L-leucine reversible transport via proton symport, periplasmatic (LEUt2rpp)
   H+ [periplasm] + L-leucine [periplasm] <-> H+ [cytosol] + L-leucine [cytosol]

717. beta-glucuronidase reaction product export Losartan-E3174/ losartan-M6, periplasmatic (LST4EXPtepp)
   Losartan-E3174/ losartan-M6 [cytosol] -> Losartan-E3174/ losartan-M6 [periplasm]

718. Losartan-E3174/ losartan-M6 diffusion extracellular to periplasm (LST4EXPtex)
   Losartan-E3174/ losartan-M6 [extracellular space] <-> Losartan-E3174/ losartan-M6 [periplasm]

719. Losartan-N1-glucuronide diffusion extracellular to periplasm (LSTN1GLUCtex)
   Losartan-N1-glucuronide [extracellular space] <-> Losartan-N1-glucuronide [periplasm]

720. Glucuronate transport in via proton symport Losartan-N1-glucuronide, periplasmatic (LSTN1GLUCt2pp)
   H+ [periplasm] + Losartan-N1-glucuronide [periplasm] -> H+ [cytosol] + Losartan-N1-glucuronide [cytosol]

721. Losartan-M4 (glucuronide derivative) diffusion extracellular to periplasm (LSTNM4tex)
   Losartan-M4 (glucuronide derivative) [extracellular space] <-> Losartan-M4 (glucuronide derivative) [periplasm]

722. Glucuronate transport in via proton symport Losartan-M4 (glucuronide derivative), periplasmatic (LSTNM4t2pp)
   H+ [periplasm] + Losartan-M4 (glucuronide derivative) [periplasm] -> H+ [cytosol] + Losartan-M4 (glucuronide derivative) [cytosol]

723. Losartan-N2-glucuronide / Losartan-M7 diffusion extracellular to periplasm (LSTNM7tex)
   Losartan-N2-glucuronide / Losartan-M7 [extracellular space] <-> Losartan-N2-glucuronide / Losartan-M7 [periplasm]

724. Glucuronate transport in via proton symport Losartan-N2-glucuronide / Losartan-M7, periplasmatic (LSTNM7t2pp)
   H+ [periplasm] + Losartan-N2-glucuronide / Losartan-M7 [periplasm] -> H+ [cytosol] + Losartan-N2-glucuronide / Losartan-M7 [cytosol]

725. beta-glucuronidase reaction product export Losartan, periplasmatic (LSTNtepp)
   Losartan [cytosol] -> Losartan [periplasm]

726. Losartan diffusion extracellular to periplasm (LSTNtex)
   Losartan [extracellular space] <-> Losartan [periplasm]

727. Glycodeoxycholic Acid diffusion extracellular to periplasm (M01989tex)
   Glycodeoxycholic Acid [extracellular space] <-> Glycodeoxycholic Acid [periplasm]

728. Maltohexaose diffusion extracellular to periplasm (MALTHXtex)
   Maltohexaose [extracellular space] <-> Maltohexaose [periplasm]

729. maltohexaose transport via ABC system, periplasmatic (MALTHXabcpp)
   ATP [cytosol] + H2O [cytosol] + Maltohexaose [periplasm] -> ADP [cytosol] + H+ [cytosol] + Maltohexaose [cytosol] + phosphate [cytosol]

730. maltotriose diffusion extracellular to periplasm (MALTTRtex)
   maltotriose [extracellular space] <-> maltotriose [periplasm]

731. Maltotriose transport via ABC system, periplasmatic (MALTTRabcpp), EC 3.6.3
   ATP [cytosol] + H2O [cytosol] + maltotriose [periplasm] -> ADP [cytosol] + H+ [cytosol] + maltotriose [cytosol] + phosphate [cytosol]

732. Maltose diffusion extracellular to periplasm (MALTtex)
   Maltose [extracellular space] <-> Maltose [periplasm]

733. maltose transport via ABC system, periplasmatic (MALTabcpp), EC 3.6.3.19
   ATP [cytosol] + H2O [cytosol] + Maltose [periplasm] -> ADP [cytosol] + H+ [cytosol] + Maltose [cytosol] + phosphate [cytosol]

734. maltose transport via PEP:Pyr PTS, periplasmatic (MALTptspp)
   Maltose [periplasm] + Phosphoenolpyruvate [cytosol] -> Maltose 6-phosphate [cytosol] + Pyruvate [cytosol]

735. (S)-malate(2-) diffusion extracellular to periplasm (MAL_Ltex)
   L-malate [extracellular space] <-> L-malate [periplasm]

736. Malate transport via proton symport (2 H), periplasmatic (MALt2_2pp)
   2 H+ [periplasm] + L-malate [periplasm] -> 2 H+ [cytosol] + L-malate [cytosol]

737. L-malate reversible transport via proton symport, periplasmatic (MALt2rpp)
   H+ [periplasm] + L-malate [periplasm] <-> H+ [cytosol] + L-malate [cytosol]

738. D-Mannose 6-phosphate diffusion extracellular to periplasm (MAN6Ptex)
   D-Mannose 6-phosphate [extracellular space] <-> D-Mannose 6-phosphate [periplasm]

739. Mannose-6-phosphate transport via phosphate antiport, periplasmatic (MAN6Pt6_2pp)
   D-Mannose 6-phosphate [periplasm] + 2 phosphate [cytosol] -> D-Mannose 6-phosphate [cytosol] + 2 phosphate [periplasm]

740. mannotriose (beta-1,4) diffusion extracellular to periplasm (MANTRtex)
   mannotriose (beta-1,4) [extracellular space] <-> mannotriose (beta-1,4) [periplasm]

741. mannotriose transport via ABC transporter, periplasmatic (MANTRabcpp)
   ATP [cytosol] + H2O [cytosol] + mannotriose (beta-1,4) [periplasm] -> ADP [cytosol] + H+ [cytosol] + mannotriose (beta-1,4) [cytosol] + phosphate [cytosol]

742. D-Mannose diffusion extracellular to periplasm (MANtex)
   D-Mannose [extracellular space] <-> D-Mannose [periplasm]

743. mannose transport via ABC transporter, periplasmatic (MANabcpp)
   ATP [cytosol] + H2O [cytosol] + D-Mannose [periplasm] -> ADP [cytosol] + H+ [cytosol] + D-Mannose [cytosol] + phosphate [cytosol]

744. D-mannose transport via PEP:Pyr PTS, periplasmatic (MANptspp)
   D-Mannose [periplasm] + Phosphoenolpyruvate [cytosol] -> D-Mannose 6-phosphate [cytosol] + Pyruvate [cytosol]

745. Midazolam-Glucuronide diffusion extracellular to periplasm (MDZGLCtex)
   Midazolam-Glucuronide [extracellular space] <-> Midazolam-Glucuronide [periplasm]

746. Glucuronate transport in via proton symport Midazolam-glucuronide, periplasmatic (MDZGLCt2pp)
   H+ [periplasm] + Midazolam-Glucuronide [periplasm] -> H+ [cytosol] + Midazolam-Glucuronide [cytosol]

747. Midazolam Glucuronide diffusion extracellular to periplasm (MDZ_GLCtex)
   Midazolam Glucuronide [extracellular space] <-> Midazolam Glucuronide [periplasm]

748. Glucuronate transport in via proton symport Midazolam Glucuronide, periplasmatic (MDZ_GLCt2pp)
   H+ [periplasm] + Midazolam Glucuronide [periplasm] -> H+ [cytosol] + Midazolam Glucuronide [cytosol]

749. beta-glucuronidase reaction product export Midazolam, periplasmatic (MDZtepp)
   Midazolam [cytosol] -> Midazolam [periplasm]

750. Midazolam diffusion extracellular to periplasm (MDZtex)
   Midazolam [extracellular space] <-> Midazolam [periplasm]

751. Melibiose diffusion extracellular to periplasm (MELIBtex)
   Melibiose [extracellular space] <-> Melibiose [periplasm]

752. Melibiose transport in via symport, reversible, periplasmatic (MELIBt2rpp)
   H+ [periplasm] + Melibiose [periplasm] <-> H+ [cytosol] + Melibiose [cytosol]

753. methanol diffusion extracellular to periplasm (MEOHtex)
   methanol [extracellular space] <-> methanol [periplasm]

754. Methanol Diffusion, periplasmatic (MEOHt2pp)
   methanol [periplasm] <-> methanol [cytosol]

755. L-methionyl-L-alanine diffusion extracellular to periplasm (METALAtex)
   L-methionyl-L-alanine [extracellular space] <-> L-methionyl-L-alanine [periplasm]

756. L-methionyl-L-alanine transport via ABC system, periplasmatic (METALAabcpp)
   ATP [cytosol] + H2O [cytosol] + L-methionyl-L-alanine [periplasm] -> ADP [cytosol] + H+ [cytosol] + L-methionyl-L-alanine [cytosol] + phosphate [cytosol]

757. L-methionine-R-sulfoxide diffusion extracellular to periplasm (METSOX_R_Ltex)
   L-methionine-R-sulfoxide [extracellular space] <-> L-methionine-R-sulfoxide [periplasm]

758. L-methionine R-oxide transport via ABC system, periplasmatic (METSOX2abcpp)
   ATP [cytosol] + H2O [cytosol] + L-methionine-R-sulfoxide [periplasm] -> ADP [cytosol] + H+ [cytosol] + L-methionine-R-sulfoxide [cytosol] + phosphate [cytosol]

759. L-Methionine Sulfoxide diffusion extracellular to periplasm (METSOX_S_Ltex)
   L-Methionine Sulfoxide [extracellular space] <-> L-Methionine Sulfoxide [periplasm]

760. L-methionine S-oxide transport via ABC system, periplasmatic (METSOX1abcpp)
   ATP [cytosol] + H2O [cytosol] + L-Methionine Sulfoxide [periplasm] -> ADP [cytosol] + H+ [cytosol] + L-Methionine Sulfoxide [cytosol] + phosphate [cytosol]

761. D-Methionine diffusion extracellular to periplasm (MET_Dtex)
   D-Methionine [extracellular space] <-> D-Methionine [periplasm]

762. D-methionine transport via ABC system, periplasmatic (METDabcpp)
   ATP [cytosol] + H2O [cytosol] + D-Methionine [periplasm] -> ADP [cytosol] + H+ [cytosol] + D-Methionine [cytosol] + phosphate [cytosol]

763. L-methionine diffusion extracellular to periplasm (MET_Ltex)
   L-methionine [extracellular space] <-> L-methionine [periplasm]

764. L-methionine transport via ABC system, periplasmatic (METabcpp)
   ATP [cytosol] + H2O [cytosol] + L-methionine [periplasm] -> ADP [cytosol] + H+ [cytosol] + L-methionine [cytosol] + phosphate [cytosol]

765. magnesium diffusion extracellular to periplasm (MG2tex)
   magnesium [extracellular space] <-> magnesium [periplasm]

766. magnesium transport via ABC system, periplasmatic (MG2abcpp)
   ATP [cytosol] + H2O [cytosol] + magnesium [periplasm] -> ADP [cytosol] + H+ [cytosol] + magnesium [cytosol] + phosphate [cytosol]

767. magnesium transport in/out via permease (no H+), periplasmatic (MGt5pp)
   magnesium [cytosol] <-> magnesium [periplasm]

768. Misonidazole Glucuronide diffusion extracellular to periplasm (MISO_GLCtex)
   Misonidazole Glucuronide [extracellular space] <-> Misonidazole Glucuronide [periplasm]

769. Glucuronate transport in via proton symport Misonidazole Glucuronide, periplasmatic (MISO_GLCt2pp)
   H+ [periplasm] + Misonidazole Glucuronide [periplasm] -> H+ [cytosol] + Misonidazole Glucuronide [cytosol]

770. beta-glucuronidase reaction product export Misonidazole, periplasmatic (MISOtepp)
   Misonidazole [cytosol] -> Misonidazole [periplasm]

771. Misonidazole diffusion extracellular to periplasm (MISOtex)
   Misonidazole [extracellular space] <-> Misonidazole [periplasm]

772. Menaquinone Secretion/ Uptake (Menaquinone 8), periplasmatic (MK8tpp)
   Menaquinone 8 [cytosol] <-> Menaquinone 8 [periplasm]

773. Menaquinone 8 diffusion extracellular to periplasm (MQN8tex)
   Menaquinone 8 [extracellular space] <-> Menaquinone 8 [periplasm]

774. Mn2+ diffusion extracellular to periplasm (MN2tex)
   Mn2+ [extracellular space] <-> Mn2+ [periplasm]